# Cardiolipin Biosynthesis CL(i-13:0/a-13:0/i-16:0/18:2(9Z,11Z))[rac] (SMP0542544)

Organism: Bos taurus
Category: Metabolite Pathway / Metabolic
Propagated by homology from SMP0357662

## Summary
Cardiolipin (CL) is an important component of the inner mitochondrial membrane where it constitutes about 20% of the total lipid composition. It is essential for the optimal function of numerous enzymes that are involved in mitochondrial energy metabolism (Wikipedia). Cardiolipin biosynthesis occurs mainly in the mitochondria, but there also exists an alternative synthesis route for CDP-diacylglycerol that takes place in the endoplasmic reticulum. This second route may supplement this pathway. All membrane-localized enzymes are coloured dark green in the image. First, dihydroxyacetone phosphate (or glycerone phosphate) from glycolysis is used by the cytosolic enzyme glycerol-3-phosphate dehydrogenase [NAD(+)] to synthesize sn-glycerol 3-phosphate. Second, the mitochondrial outer membrane enzyme glycerol-3-phosphate acyltransferase esterifies an acyl-group to the sn-1 position of sn-glycerol 3-phosphate to form 1-acyl-sn-glycerol 3-phosphate (lysophosphatidic acid or LPA). Third, the enzyme 1-acyl-sn-glycerol-3-phosphate acyltransferase converts LPA into phosphatidic acid (PA or 1,2-diacyl-sn-glycerol 3-phosphate) by esterifying an acyl-group to the sn-2 position of the glycerol backbone. PA is then transferred to the inner mitochondrial membrane to continue cardiolipin synthesis. Fourth, magnesium-dependent phosphatidate cytidylyltransferase catalyzes the conversion of PA into CDP-diacylglycerol. Fifth, CDP-diacylglycerol--glycerol-3-phosphate 3-phosphatidyltransferase synthesizes phosphatidylglycerophosphate (PGP). Sixth, phosphatidylglycerophosphatase and protein-tyrosine phosphatase dephosphorylates PGP to form phosphatidylglycerol (PG). Last, cardiolipin synthase catalyzes the synthesis of cardiolipin by transferring a phosphatidyl group from a second CDP-diacylglycerol to PG. It requires a divalent metal cation cofactor.

## Reactions among these elements
1. Dihydroxyacetone phosphate + NADH => Glycerol 3-phosphate + NAD; catalysed by Glycerol-3-phosphate dehydrogenase [NAD(+)], cytoplasmic (GPD1)
2. Isotridecanoyl-CoA + Glycerol 3-phosphate => Coenzyme A + LysoPA(i-13:0/0:0); catalysed by Glycerol-3-phosphate acyltransferase
3. LysoPA(i-13:0/0:0) + Anteisotridecanoyl-CoA => PA(i-13:0/a-13:0) + Coenzyme A; catalysed by 1-Acyl-sn-glycerol-3-phosphate acyltransferase epsilon
4. Cytidine triphosphate + PA(i-13:0/a-13:0) => Pyrophosphate + CDP-DG(i-13:0/a-13:0); catalysed by Phosphatidate cytidylyltransferase 2
5. CDP-DG(i-13:0/a-13:0) + Glycerol 3-phosphate => PGP(i-13:0/a-13:0) + Cytidine monophosphate; catalysed by CDP-diacylglycerol--glycerol-3-phosphate 3-phosphatidyltransferase, mitochondrial

## Proteins
Glycerol-3-phosphate dehydrogenase [NAD(+)], cytoplasmic (GPD1, Q5EA88); Glycerol-3-phosphate dehydrogenase [NAD(+)], cytoplasmic (GPD1, Q2HJE6); Phosphatidate cytidylyltransferase 2 (CDS2, A0JNC1); CDP-diacylglycerol--glycerol-3-phosphate 3-phosphatidyltransferase, mitochondrial (PGS1, Q2KJ28); Glycerol-3-phosphate acyltransferase; 1-Acyl-sn-glycerol-3-phosphate acyltransferase epsilon; Phosphatidylglycerophosphatase and protein-tyrosine phosphatase 1; Cardiolipin synthase

## Genes in the diagram
GPAM, AGPAT4, PTPMT1, CRLS1

## Metabolites
Anteisotridecanoyl-CoA; CDP-DG(i-13:0/a-13:0); CDP-DG(i-16:0/18:2(9Z,11Z)); Coenzyme A; Cytidine monophosphate; Cytidine triphosphate; Dihydroxyacetone phosphate; Glycerol 3-phosphate; Hydrogen Ion; Isotridecanoyl-CoA; LysoPA(i-13:0/0:0); NAD; NADH; PA(i-13:0/a-13:0); PG(16:0/16:0); PGP(i-13:0/a-13:0); Phosphate; Pyrophosphate; Water

## References
PMID 16305752, PMID 16276094, PMID 19393038